Glutathione metabolism in alpha proteobacterium HIMB59
Subsystem of Path2Models BMID000000142319, a genome-scale metabolic model of alpha proteobacterium HIMB59. It holds 15 reactions and 12 genes.
The model assigns no subsystems; reactions are grouped by the KEGG pathway of their KEGG reaction, so a group may be only a fragment of its pathway. Arrows are two-way because the pipeline did not curate directions.

- H2O + R-S-Glutathione <-> H(+) + R-S-Cysteinylglycine + L-glutamate in the intracellular. (5-Glutamyl)-peptide:amino-acid 5-glutamyltransferase (EC 2.3.2.2), encoded by HIMB59_00011800. KEGG R03916.
- H2O + R-S-Cysteinylglycine <-> S-alkyl-L-cysteine + glycine in the intracellular. R04951 (EC 3.4.11.1, 3.4.11.2, 3.4.11.23, 3.4.13.-), encoded by HIMB59_00008120 or HIMB59_00014360. KEGG R04951.
- H(+) + glutathione + ADP + phosphate <-> glycine + ATP + L-gamma-glutamyl-L-cysteinate(1-) in the intracellular. gamma-L-glutamyl-L-cysteine:glycine ligase (ADP-forming) (EC 6.3.2.3), encoded by HIMB59_00008150. KEGG R00497.
- H(+) + L-gamma-glutamyl-L-cysteinate(1-) + ADP + phosphate <-> ATP + L-cysteine zwitterion + L-glutamate in the intracellular. L-glutamate:L-cysteine gamma-ligase (ADP-forming) (EC 6.3.2.2), encoded by HIMB59_00008140. KEGG R00894.
- H2O + L-cysteinylglycine <-> glycine + L-cysteine zwitterion in the intracellular. L-cysteinylglycine dipeptidase (EC 3.4.11.1, 3.4.11.2, 3.4.11.23, 3.4.13.-, 3.4.13.18, 3.4.13.3), encoded by HIMB59_00008120 or HIMB59_00014360. KEGG R00899.
- H2O + glutathione <-> L-cysteinylglycine + L-glutamate in the intracellular. glutathione gamma-glutamylaminopeptidase (EC 2.3.2.2, 3.4.11.4, 3.4.19.13), encoded by HIMB59_00011800. KEGG R00494.
- H(+) + an L-amino acid + glutathione <-> 5-L-glutamyl amino acid + L-cysteinylglycine in the intracellular. glutathione:L-amino-acid 5-glutamyltransferase (EC 2.3.2.2), encoded by HIMB59_00011800. KEGG R01262.
- CO(2) + 2-oxoglutarate + NADPH <-> NADP(+) + isocitrate(3-) in the intracellular. Isocitrate:NADP+ oxidoreductase (decarboxylating) (EC 1.1.1.42), encoded by HIMB59_00014670. KEGG R00267.
- H(+) + glutathione disulfide(2-) + NADPH <-> NADP(+) + 2 glutathione in the intracellular. glutathione:NADP+ oxidoreductase (EC 1.6.4.2, 1.8.1.7), encoded by HIMB59_00011790. KEGG R00115.
- hydrogen peroxide + 2 glutathione <-> glutathione disulfide(2-) + 2 H2O in the intracellular. glutathione:hydrogen-peroxide oxidoreductase (EC 1.11.1.9), encoded by HIMB59_00001440. KEGG R00274.
- hexyl group + R-S-Glutathione <-> glutathione + RX in the intracellular. RX:glutathione R-transferase (EC 2.5.1.18), encoded by HIMB59_00005910 or HIMB59_00013550. KEGG R03522.
- H(+) + trypanothione disulfide(1+) + NADPH <-> trypanothione(1+) + NADP(+) in the intracellular. trypanathione:NADP+ oxidoreductase (EC 1.8.1.12), encoded by HIMB59_00005010 or HIMB59_00005020. KEGG R03821.
- H2O + 2'-deoxyribonucleoside diphosphate + trypanothione disulfide(1+) <-> trypanothione(1+) + ribonucleoside diphosphate in the intracellular. 2'-deoxyribonucleoside-diphosphate:trypanothione-disulfide 2'-oxidoreductase (EC 1.17.4.1), encoded by HIMB59_00005010 or HIMB59_00005020. KEGG R08364.
- H2O + trypanothione disulfide(1+) + a primary alcohol <-> trypanothione(1+) + alkyl hydroperoxide in the intracellular. trypanothione:hydroperoxide oxidoreductase (EC 1.11.1.15), encoded by HIMB59_00005010 or HIMB59_00005020. KEGG R08362.
- H2O + 2'-deoxyribonucleoside diphosphate + Tryparedoxin disulfide <-> ribonucleoside diphosphate + Tryparedoxin in the intracellular. 2'-deoxyribonucleoside-diphosphate:tryparedoxin-disulfide 2'-oxidoreductase (EC 1.17.4.1), encoded by HIMB59_00005010 or HIMB59_00005020. KEGG R08363.

Genes: HIMB59_00011800, HIMB59_00001440, HIMB59_00014670, HIMB59_00008150, HIMB59_00008140, HIMB59_00005910, HIMB59_00013550, HIMB59_00011790, HIMB59_00005010, HIMB59_00005020, HIMB59_00008120, HIMB59_00014360